One subsystem of EMBL GEMs Microbacterium humi DSM 21799, a genome-scale metabolic model of Microbacterium humi DSM 21799: 14 reactions and 14 genes.
The model file names no subsystems; reactions are grouped by the subsystem or pathway that their identifiers have in BiGG, VMH, KEGG or MetaCyc, so a group may be only a fragment of its pathway.

reaction | equation | compartment | EC | gene rule | PMID
Allantoate amidinohydrolase  reversible | Allantoate + H2O <-> (-)-Ureidoglycolate + Urea | cytosol | 3.5.3.4 | - | -
Phosphoribosylpyrophosphate synthetase | ATP + Alpha-D-Ribose 5-phosphate <-> AMP + H+ + 5-Phospho-alpha-D-ribose 1-diphosphate | cytosol | 2.7.6.1 | WP_091178828.1 | -
ATP phosphoribosyltransferase | ATP + 5-Phospho-alpha-D-ribose 1-diphosphate -> Diphosphate + 1-(5-Phosphoribosyl)-ATP | cytosol | 2.4.2.17 | WP_091186089.1 | -
Phosphoribosyl-ATP pyrophosphatase | H2O + 1-(5-Phosphoribosyl)-ATP -> H+ + Diphosphate + 1-(5-Phosphoribosyl)-AMP | cytosol | 3.6.1.31 | WP_091186086.1 or WP_091186097.1 | -
Phosphoribosyl-AMP cyclohydrolase | H2O + 1-(5-Phosphoribosyl)-AMP -> 1-(5-Phosphoribosyl)-5-[(5-phosphoribosylamino)methylideneamino]imidazole-4-carboxamide | cytosol | 3.5.4.19 | WP_091186097.1 | -
1-(5-phosphoribosyl)-5-[(5-phosphoribosylamino)methylideneamino)imidazole-4-carboxamide isomerase | 1-(5-Phosphoribosyl)-5-[(5-phosphoribosylamino)methylideneamino]imidazole-4-carboxamide <-> 5-[(5-phospho-1-deoxyribulos-1-ylamino)methylideneamino]-1-(5-phosphoribosyl)imidazole-4-carboxamide | cytosol | 5.3.1.16 | WP_091185186.1 | -
Imidazole-glycerol-3-phosphate synthase | L-Glutamine + 5-[(5-phospho-1-deoxyribulos-1-ylamino)methylideneamino]-1-(5-phosphoribosyl)imidazole-4-carboxamide -> 5-Amino-1-(5-Phospho-D-ribosyl)imidazole-4-carboxamide + D-erythro-1-(Imidazol-4-yl)glycerol 3-phosphate + L-Glutamate + H+ | cytosol | 4.1.3.- | WP_091186093.1 | -
Imidazoleglycerol-phosphate dehydratase | D-erythro-1-(Imidazol-4-yl)glycerol 3-phosphate -> H2O + 3-(Imidazol-4-yl)-2-oxopropyl phosphate | cytosol | 4.2.1.19 | WP_091185180.1 | -
Histidinol-phosphate transaminase | L-Glutamate + 3-(Imidazol-4-yl)-2-oxopropyl phosphate -> 2-Oxoglutarate + L-Histidinol phosphate | cytosol | 2.6.1.9 | WP_091185176.1 or WP_091187016.1 | -
Histidinol-phosphatase | H2O + L-Histidinol phosphate -> L-Histidinol + Phosphate | cytosol | 3.1.3.15 | WP_091187691.1 | -
Histidinol dehydrogenase | H2O + L-Histidinol + 2 Nicotinamide adenine dinucleotide -> 3 H+ + L-Histidine + 2 Nicotinamide adenine dinucleotide - reduced | cytosol | 1.1.1.23 | WP_091186467.1 | -
Histidase r | L-Histidine -> Ammonium + Urocanate | cytosol | 4.3.1.3 | WP_091183019.1 | -
Urocanase | H2O + Urocanate -> 4-Imidazolone-5-propanoate | cytosol | 4.2.1.49 | WP_091183015.1 | -
Imidazolonepropionase | H2O + 4-Imidazolone-5-propanoate -> H+ + N-Formimidoyl-L-glutamate | cytosol | 3.5.2.7 | WP_091183012.1 | -

Genes: WP_091186089.1, WP_091183019.1, WP_091186467.1, WP_091187691.1, WP_091185176.1, WP_091187016.1, WP_091186093.1, WP_091185180.1, WP_091183012.1, WP_091186097.1, WP_091186086.1, WP_091185186.1, WP_091178828.1, WP_091183015.1

Subsystem: Histidine metabolism